Pathway: Microbial metabolism in diverse environments - Simplicispira suum (part 2 of 2)
KEGG pathway simp01120
Organism: Simplicispira suum (Prokaryotes > Bacteria > Betaproteobacteria > Simplicispira)
Genes are placed on KEGG's reference pathway by orthology. The organism may not use every step.

Further reactions:
- Pyruvate <=> Acetyl-CoA. Pyruvate + CoA + NAD+ <=> Acetyl-CoA + CO2 + NADH + H+ (R00209, EC 1.2.1.104). Catalysed by pyruvate dehydrogenase E1 component: C6571_01470, aceE (C6571_17190); dihydrolipoyl dehydrogenase: lpdA (C6571_03615), lpdA (C6571_15115), lpdA (C6571_15810), lpdA (C6571_17180), C6571_17490; pyruvate dehydrogenase E2 component (dihydrolipoyllysine-residue acetyltransferase): aceF (C6571_15805), aceF (C6571_17185).
- Pyruvate + Succinate semialdehyde <=> 2,4-Dihydroxyhept-2-enedioate. Succinate semialdehyde + Pyruvate <=> 2,4-Dihydroxyhept-2-enedioate (R01647, EC 4.1.2.52). Catalysed by 4-hydroxy-2-oxoheptanedioate aldolase: C6571_12995.
- Succinate semialdehyde <=> Succinate. Succinate semialdehyde + NAD+ + H2O <=> Succinate + NADH + H+ (R00713, EC 1.2.1.16). Catalysed by succinate-semialdehyde dehydrogenase / glutarate-semialdehyde dehydrogenase: C6571_07390, C6571_14930.
- Succinate semialdehyde <=> Succinate. Succinate semialdehyde + NADP+ + H2O <=> Succinate + NADPH + H+ (R00714, EC 1.2.1.16, 1.2.1.79). Catalysed by succinate-semialdehyde dehydrogenase / glutarate-semialdehyde dehydrogenase: C6571_07390, C6571_14930.
- (S)-3-Hydroxybutanoyl-CoA <=> Acetoacetyl-CoA. (S)-3-Hydroxybutanoyl-CoA + NADP+ <=> Acetoacetyl-CoA + NADPH + H+ (R01976, EC 1.1.1.157). Catalysed by 3-hydroxybutyryl-CoA dehydrogenase: C6571_01200, C6571_09505.
- Oxaloacetate <=> Phosphoenolpyruvate. GTP + Oxaloacetate <=> GDP + Phosphoenolpyruvate + CO2 (R00431, EC 4.1.1.32). Catalysed by phosphoenolpyruvate carboxykinase (GTP): C6571_06775.
- Oxaloacetate <=> Phosphoenolpyruvate. ITP + Oxaloacetate <=> IDP + Phosphoenolpyruvate + CO2 (R00726, EC 4.1.1.32). Catalysed by phosphoenolpyruvate carboxykinase (GTP): C6571_06775.
- L-Glutamate <=> L-Glutamine. 2 L-Glutamate + NADP+ <=> L-Glutamine + 2-Oxoglutarate + NADPH + H+ (R00114, EC 1.4.1.13). Catalysed by glutamate synthase (NADPH) large chain: C6571_11275; glutamate synthase (NADPH) small chain: gltD.
- L-Glutamate <=> 2-Oxoglutarate. L-Glutamate + NAD+ + H2O <=> 2-Oxoglutarate + Ammonia + NADH + H+ (R00243, EC 1.4.1.3). Catalysed by glutamate dehydrogenase (NAD(P)+): C6571_06515.
- 2-Oxoglutarate <=> Succinyl-CoA. 2-Oxoglutarate + CoA + NAD+ <=> Succinyl-CoA + CO2 + NADH + H+ (R08549, EC 1.2.1.105). Catalysed by 2-oxoglutarate dehydrogenase E1 component: sucA (C6571_15105); dihydrolipoyl dehydrogenase: lpdA, C6571_17490; 2-oxoglutarate dehydrogenase E2 component (dihydrolipoamide succinyltransferase): C6571_15110.
- 4-Aminobutanoate <=> Succinate semialdehyde. 4-Aminobutanoate + Pyruvate <=> Succinate semialdehyde + L-Alanine (R10178, EC 2.6.1.96). Catalysed by 4-aminobutyrate---pyruvate transaminase: C6571_15770.
- L-Glutamate <=> L-Glutamyl-tRNA(Glu). tRNA(Glu) + L-Glutamate + ATP <=> L-Glutamyl-tRNA(Glu) + Diphosphate + AMP (R05578, EC 6.1.1.17). Catalysed by glutamyl-tRNA synthetase: C6571_00810.
- L-Glutamyl-tRNA(Glu) <=> (S)-4-Amino-5-oxopentanoate. L-Glutamyl-tRNA(Glu) + NADPH + H+ <=> (S)-4-Amino-5-oxopentanoate + tRNA(Glu) + NADP+ (R04109, EC 1.2.1.70). Catalysed by glutamyl-tRNA reductase: C6571_03910.
- (S)-4-Amino-5-oxopentanoate <=> 5-Aminolevulinate. 5-Aminolevulinate <=> (S)-4-Amino-5-oxopentanoate (R02272, EC 5.4.3.8). Catalysed by glutamate-1-semialdehyde 2,1-aminomutase: hemL (C6571_11175).
- 5-Aminolevulinate <=> Porphobilinogen. 2 5-Aminolevulinate <=> Porphobilinogen + 2 H2O (R00036, EC 4.2.1.24). Catalysed by porphobilinogen synthase: C6571_06150.
- Porphobilinogen <=> Hydroxymethylbilane. 4 Porphobilinogen + H2O <=> Hydroxymethylbilane + 4 Ammonia (R00084, EC 2.5.1.61). Catalysed by hydroxymethylbilane synthase: C6571_12830.
- Hydroxymethylbilane <=> Uroporphyrinogen III. Hydroxymethylbilane <=> Uroporphyrinogen III + H2O (R03165, EC 4.2.1.75). Catalysed by uroporphyrinogen-III synthase: C6571_12825.
- Uroporphyrinogen III <=> Precorrin 2. 2 S-Adenosyl-L-methionine + Uroporphyrinogen III <=> 2 S-Adenosyl-L-homocysteine + Precorrin 2 (R03194, EC 2.1.1.107). Catalysed by uroporphyrin-III C-methyltransferase: cobA (C6571_09645), cobA (C6571_13030); uroporphyrin-III C-methyltransferase: C6571_12820.
- Isocitrate <=> Glyoxylate. Isocitrate <=> Succinate + Glyoxylate (R00479, EC 4.1.3.1). Catalysed by isocitrate/methylisocitrate lyase: C6571_00475.
- 3-Phospho-D-glycerate <=> 3-Phosphonooxypyruvate. 3-Phospho-D-glycerate + NAD+ <=> 3-Phosphonooxypyruvate + NADH + H+ (R01513, EC 1.1.1.95). Catalysed by D-3-phosphoglycerate dehydrogenase / 2-oxoglutarate reductase: C6571_03875, C6571_15535.
- D-Ribose 5-phosphate <=> 5-Phospho-alpha-D-ribose 1-diphosphate. ATP + D-Ribose 5-phosphate <=> AMP + 5-Phospho-alpha-D-ribose 1-diphosphate (R01049, EC 2.7.6.1). Catalysed by ribose-phosphate pyrophosphokinase: C6571_03700, C6571_17080.
- L-Serine <=> O-Acetyl-L-serine. L-Serine + Acetyl-CoA <=> O-Acetyl-L-serine + CoA (R00586, EC 2.3.1.30). Catalysed by serine O-acetyltransferase: cysE (C6571_12965).
- L-Serine <=> 5,10-Methylenetetrahydromethanopterin. L-Serine + 5,6,7,8-Tetrahydromethanopterin <=> 5,10-Methylenetetrahydromethanopterin + Glycine + H2O (R09099, EC 2.1.2.1). Catalysed by glycine hydroxymethyltransferase: glyA.
- 2-Phospho-D-glycerate <=> 3-Phospho-D-glycerate (R01518, EC 5.4.2.11). Catalysed by 2,3-bisphosphoglycerate-dependent phosphoglycerate mutase: C6571_12145; 2,3-bisphosphoglycerate-dependent phosphoglycerate mutase: C6571_09690.
- alpha-D-Glucose 6-phosphate <=> beta-D-Fructose 6-phosphate (R02740, EC 5.3.1.9). Catalysed by glucose-6-phosphate isomerase: C6571_04380, C6571_12895.
- cis-1,2-Dihydroxy-4-methylcyclohexa-3,5-diene-1-carboxylate <=> 4-Methylcatechol. cis-1,2-Dihydroxy-4-methylcyclohexa-3,5-diene-1-carboxylate + NADP+ <=> 4-Methylcatechol + CO2 + NADPH + H+ (R05293, EC 1.3.1.67). Catalysed by dihydroxycyclohexadiene carboxylate dehydrogenase: C6571_19145.
- 4-Maleylacetoacetate <=> 4-Fumarylacetoacetate (R03181, EC 5.2.1.2). Catalysed by maleylacetoacetate isomerase: maiA (C6571_09680).
- 3-Fumarylpyruvate <=> Fumarate + Pyruvate. 3-Fumarylpyruvate + H2O <=> Fumarate + Pyruvate (R01085, EC 3.7.1.20). Catalysed by fumarylpyruvate hydrolase: C6571_16090.
- 4-Hydroxybenzoate <=> Phenol. 4-Hydroxybenzoate <=> Phenol + CO2 (R01238, EC 4.1.1.61). Catalysed by flavin prenyltransferase: C6571_06255.
- Formate <=> CO2. Formate + NAD+ <=> H+ + CO2 + NADH (R00519, EC 1.17.1.9). Catalysed by formate dehydrogenase major subunit: C6571_02645, C6571_02685; formate dehydrogenase iron-sulfur subunit: C6571_02640; formate dehydrogenase subunit gamma: C6571_02630; formate dehydrogenase beta subunit: C6571_02690.
- 4-Hydroxybenzoate <=> 4-Hydroxybenzoyl-CoA. 4-Hydroxybenzoyl-CoA + H2O <=> 4-Hydroxybenzoate + CoA (R01301, EC 3.1.2.23). Catalysed by 4-hydroxybenzoyl-CoA thioesterase: C6571_08295.
- 2,3-Dihydroxytoluene <=> 2-Hydroxy-6-keto-2,4-heptadienoate. 2,3-Dihydroxytoluene + Oxygen <=> 2-Hydroxy-6-keto-2,4-heptadienoate (R04089, EC 1.13.11.2). Catalysed by catechol 2,3-dioxygenase: C6571_13600, C6571_19165.
- S-(Hydroxymethyl)glutathione <=> S-Formylglutathione. S-(Hydroxymethyl)glutathione + NAD+ <=> S-Formylglutathione + NADH + H+ (R06983, EC 1.1.1.284). Catalysed by S-(hydroxymethyl)glutathione dehydrogenase / alcohol dehydrogenase: C6571_12540.
- S-Formylglutathione <=> Formate. S-Formylglutathione + H2O <=> Formate + Glutathione (R00527, EC 3.1.2.12). Catalysed by S-formylglutathione hydrolase: fghA (C6571_12535).
- Toluene <=> o-Cresol. Toluene + Oxygen + NADH + H+ <=> o-Cresol + NAD+ + H2O (R03560, EC 1.14.13.243). Catalysed by phenol/toluene 2-monooxygenase (NADH) P3/A3: C6571_13580; phenol/toluene 2-monooxygenase (NADH) P1/A1: C6571_13570; phenol/toluene 2-monooxygenase (NADH) P2/A2: C6571_13575; phenol/toluene 2-monooxygenase (NADH) P4/A4: C6571_13585; phenol/toluene 2-monooxygenase (NADH) P5/A5: C6571_13590; phenol/toluene 2-monooxygenase (NADH) P0/A0: C6571_13565.
- o-Cresol <=> 2,3-Dihydroxytoluene. o-Cresol + Oxygen + NADH + H+ <=> 2,3-Dihydroxytoluene + NAD+ + H2O (R03608, EC 1.14.13.243). Catalysed by phenol/toluene 2-monooxygenase (NADH) P3/A3: C6571_13580; phenol/toluene 2-monooxygenase (NADH) P1/A1: C6571_13570; phenol/toluene 2-monooxygenase (NADH) P2/A2: C6571_13575; phenol/toluene 2-monooxygenase (NADH) P4/A4: C6571_13585; phenol/toluene 2-monooxygenase (NADH) P5/A5: C6571_13590; phenol/toluene 2-monooxygenase (NADH) P0/A0: C6571_13565.
- D-Gluconic acid <=> 6-Phospho-D-gluconate. ATP + D-Gluconic acid <=> ADP + 6-Phospho-D-gluconate (R01737, EC 2.7.1.12). Catalysed by gluconokinase: C6571_13080.
- D-Gluconic acid <=> 2-Keto-D-gluconic acid. D-Gluconic acid + NADP+ <=> 2-Keto-D-gluconic acid + NADPH + H+ (R01739, EC 1.1.1.215). Catalysed by glyoxylate/hydroxypyruvate/2-ketogluconate reductase: C6571_02510.
- L-Aspartate 4-semialdehyde <=> (2S,4S)-4-Hydroxy-2,3,4,5-tetrahydrodipicolinate. L-Aspartate 4-semialdehyde + Pyruvate <=> (2S,4S)-4-Hydroxy-2,3,4,5-tetrahydrodipicolinate + H2O (R10147, EC 4.3.3.7). Catalysed by 4-hydroxy-tetrahydrodipicolinate synthase: C6571_13685.
- Pimeloyl-CoA <=> 6-Carboxyhex-2-enoyl-CoA. Pimeloyl-CoA + NAD+ <=> 6-Carboxyhex-2-enoyl-CoA + NADH + H+ (R05311, EC 1.3.1.62). Catalysed by pimeloyl-CoA dehydrogenase large subunit: C6571_03325; pimeloyl-CoA dehydrogenase small subunit: C6571_03330.
- 3-Hydroxypimeloyl-CoA <=> 3-Oxopimeloyl-CoA. 3-Hydroxypimeloyl-CoA + NAD+ <=> 3-Oxopimeloyl-CoA + NADH + H+ (R05305, EC 1.1.1.35). Catalysed by 3-hydroxyacyl-CoA dehydrogenase / enoyl-CoA hydratase / 3-hydroxybutyryl-CoA epimerase: C6571_04840, C6571_17260; 3-hydroxyacyl-CoA dehydrogenase: C6571_04895, C6571_16375.
- 3-Oxopimeloyl-CoA <=> Glutaryl-CoA. 3-Oxopimeloyl-CoA + CoA <=> Glutaryl-CoA + Acetyl-CoA (R05586, EC 2.3.1.16). Catalysed by acetyl-CoA acyltransferase: C6571_08410, C6571_16385, C6571_04885.
- Xanthine <=> Urate. Xanthine + NAD+ + H2O <=> Urate + NADH + H+ (R02103, EC 1.17.1.4). Catalysed by xanthine dehydrogenase small subunit: xdhA (C6571_12260); xanthine dehydrogenase large subunit: xdhB (C6571_12255).
- 5-Hydroxyisourate <=> 5-Hydroxy-2-oxo-4-ureido-2,5-dihydro-1H-imidazole-5-carboxylate. 5-Hydroxyisourate + H2O <=> 5-Hydroxy-2-oxo-4-ureido-2,5-dihydro-1H-imidazole-5-carboxylate (R06601, EC 3.5.2.17). Catalysed by 5-hydroxyisourate hydrolase: uraH (C6571_12205).
- (S)-Allantoin <=> Allantoate. (S)-Allantoin + H2O <=> Allantoate (R02425, EC 3.5.2.5). Catalysed by allantoinase: puuE (C6571_12195).
- Ammonia <=> L-Glutamine. ATP + L-Glutamate + Ammonia <=> ADP + Orthophosphate + L-Glutamine (R00253, EC 6.3.1.2). Catalysed by glutamine synthetase: glnA (C6571_00720).
- Acrylic acid <=> Propenoyl-CoA. Acetyl-CoA + Acrylic acid <=> Acetate + Propenoyl-CoA (R05509, EC 2.8.3.12). Catalysed by glutaconate CoA-transferase, subunit B: C6571_19420.
- Acrylic acid <=> Acrylamide. Acrylic acid + Ammonia <=> Acrylamide + H2O (R05551, EC 3.5.1.4). Catalysed by amidase: C6571_15775.
- Sulfite <=> Sulfate. Sulfite + Oxygen + H2O <=> Sulfate + Hydrogen peroxide (R00533, EC 1.8.3.1). Catalysed by sulfite oxidase: C6571_07160.
- O-Succinyl-L-homoserine + Hydrogen sulfide <=> L-Homocysteine + Succinate (R01288, EC 2.5.1.-). Catalysed by O-succinylhomoserine sulfhydrylase: C6571_00815.
- Hydrogen sulfide <=> Polysulfide. n Hydrogen sulfide + n Quinone <=> Polysulfide + n Hydroquinone (R10152, EC 1.8.5.4). Catalysed by sulfide:quinone oxidoreductase: C6571_06400, C6571_06410.
- 3-Oxoadipate <=> 2-Maleylacetate. 3-Oxoadipate + NAD+ <=> 2-Maleylacetate + NADH + H+ (R02988, EC 1.3.1.32). Catalysed by maleylacetate reductase: C6571_18985.
- 3-Oxoadipate <=> 2-Maleylacetate. 3-Oxoadipate + NADP+ <=> 2-Maleylacetate + NADPH + H+ (R02989, EC 1.3.1.32). Catalysed by maleylacetate reductase: C6571_18985.
- Anthraniloyl-CoA <=> 2-Amino-5-oxocyclohex-1-enecarbonyl-CoA. Anthraniloyl-CoA + Oxygen + 2 NADH + 2 H+ <=> 2-Amino-5-oxocyclohex-1-enecarbonyl-CoA + H2O + 2 NAD+ (R03998, EC 1.14.13.40). Catalysed by anthraniloyl-CoA monooxygenase: C6571_08240.
- Anthraniloyl-CoA <=> 2-Amino-5-oxocyclohex-1-enecarbonyl-CoA. Anthraniloyl-CoA + Oxygen + 2 NADPH + 2 H+ <=> 2-Amino-5-oxocyclohex-1-enecarbonyl-CoA + H2O + 2 NADP+ (R03999, EC 1.14.13.40). Catalysed by anthraniloyl-CoA monooxygenase: C6571_08240.
- Thiosulfate <=> Sulfite. Thiosulfate + Cyanide ion <=> Sulfite + Thiocyanate (R01931, EC 2.8.1.1). Catalysed by thiosulfate/3-mercaptopyruvate sulfurtransferase: C6571_02120.
- D-Glucose 1-phosphate <=> UDP-glucose. UTP + D-Glucose 1-phosphate <=> Diphosphate + UDP-glucose (R00289, EC 2.7.7.9). Catalysed by UTP--glucose-1-phosphate uridylyltransferase: galU (C6571_12770).
- O-Phospho-L-serine <=> L-Serine. O-Phospho-L-serine + H2O <=> L-Serine + Orthophosphate (R00582, EC 3.1.3.3). Catalysed by phosphoserine phosphatase: serB (C6571_17940).
- Ethanol <=> Acetaldehyde. Ethanol + NAD+ <=> Acetaldehyde + NADH + H+ (R00754, EC 1.1.1.1). Catalysed by S-(hydroxymethyl)glutathione dehydrogenase / alcohol dehydrogenase: C6571_12540.
- D-Fructose 1-phosphate <=> Glycerone phosphate. D-Fructose 1-phosphate <=> Glycerone phosphate + D-Glyceraldehyde (R02568, EC 4.1.2.13). Catalysed by fructose-bisphosphate aldolase, class I: C6571_10900; fructose-bisphosphate aldolase, class II: C6571_08860.
- beta-D-Glucose <=> D-Glucono-1,5-lactone. beta-D-Glucose + NAD+ <=> D-Glucono-1,5-lactone + NADH + H+ (R01520, EC 1.1.1.47). Catalysed by glucose 1-dehydrogenase: C6571_16870.
- beta-D-Glucose <=> D-Glucono-1,5-lactone. beta-D-Glucose + NADP+ <=> D-Glucono-1,5-lactone + NADPH + H+ (R01521, EC 1.1.1.47). Catalysed by glucose 1-dehydrogenase: C6571_16870.
- beta-D-Glucose <=> beta-D-Glucose 6-phosphate. ATP + beta-D-Glucose <=> ADP + beta-D-Glucose 6-phosphate (R01600, EC 2.7.1.2). Catalysed by glucokinase: C6571_04390.
- alpha-D-Glucose <=> alpha-D-Glucose 6-phosphate. ATP + alpha-D-Glucose <=> ADP + alpha-D-Glucose 6-phosphate (R01786, EC 2.7.1.2). Catalysed by glucokinase: C6571_04390.
- D-Glucose 1-phosphate <=> alpha-D-Glucose 6-phosphate (R00959, EC 5.4.2.2). Catalysed by phosphoglucomutase: C6571_12885.
- Butanal <=> Butanoyl-CoA. Butanal + CoA + NAD+ <=> Butanoyl-CoA + NADH + H+ (R01172, EC 1.2.1.10, 1.2.1.87). Catalysed by acetaldehyde dehydrogenase: C6571_19095; acetaldehyde/propanal dehydrogenase: C6571_13620.
- Butanoyl-CoA <=> Crotonoyl-CoA. Butanoyl-CoA + FAD <=> FADH2 + Crotonoyl-CoA (R01175, EC 1.3.8.1). Catalysed by butyryl-CoA dehydrogenase: C6571_10305.
- Pyridoxamine <=> Pyridoxal. Pyridoxamine + H2O + Oxygen <=> Pyridoxal + Ammonia + Hydrogen peroxide (R01710, EC 1.4.3.5). Catalysed by pyridoxamine 5'-phosphate oxidase: pdxH (C6571_16920).
- Pyridoxine <=> Pyridoxal. Pyridoxine + Oxygen <=> Pyridoxal + Hydrogen peroxide (R01711, EC 1.4.3.5). Catalysed by pyridoxamine 5'-phosphate oxidase: pdxH.
- L-Homoserine <=> O-Phospho-L-homoserine. ATP + L-Homoserine <=> ADP + O-Phospho-L-homoserine (R01771, EC 2.7.1.39). Catalysed by homoserine kinase type II: C6571_03100.
- O-Phospho-L-homoserine <=> L-Threonine. O-Phospho-L-homoserine + H2O <=> L-Threonine + Orthophosphate (R01466, EC 4.2.3.1). Catalysed by threonine synthase: C6571_12345.
- L-Threonine <=> Glycine. L-Threonine <=> Glycine + Acetaldehyde (R00751, EC 4.1.2.48). Catalysed by threonine aldolase: C6571_01945.
- L-Homoserine <=> L-Aspartate 4-semialdehyde. L-Homoserine + NAD+ <=> L-Aspartate 4-semialdehyde + NADH + H+ (R01773, EC 1.1.1.3). Catalysed by homoserine dehydrogenase: C6571_08345, C6571_12340.
- L-Homoserine <=> L-Aspartate 4-semialdehyde. L-Homoserine + NADP+ <=> L-Aspartate 4-semialdehyde + NADPH + H+ (R01775, EC 1.1.1.3). Catalysed by homoserine dehydrogenase: C6571_08345, C6571_12340.
- L-Homoserine <=> O-Succinyl-L-homoserine. Succinyl-CoA + L-Homoserine <=> CoA + O-Succinyl-L-homoserine (R01777, EC 2.3.1.46). Catalysed by homoserine O-acetyltransferase/O-succinyltransferase: C6571_07605.
- N-Succinyl-LL-2,6-diaminoheptanedioate <=> LL-2,6-Diaminoheptanedioate. N-Succinyl-LL-2,6-diaminoheptanedioate + H2O <=> Succinate + LL-2,6-Diaminoheptanedioate (R02734, EC 3.5.1.18). Catalysed by succinyl-diaminopimelate desuccinylase: C6571_16130.
- LL-2,6-Diaminoheptanedioate <=> meso-2,6-Diaminoheptanedioate (R02735, EC 5.1.1.7). Catalysed by diaminopimelate epimerase: C6571_04620.
- meso-2,6-Diaminoheptanedioate <=> L-Lysine. meso-2,6-Diaminoheptanedioate <=> L-Lysine + CO2 (R00451, EC 4.1.1.20). Catalysed by diaminopimelate decarboxylase: lysA (C6571_04110).
- Geranoyl-CoA <=> 3-(4-Methylpent-3-en-1-yl)pent-2-enedioyl-CoA. ATP + Geranoyl-CoA + HCO3- <=> ADP + Orthophosphate + 3-(4-Methylpent-3-en-1-yl)pent-2-enedioyl-CoA (R03494, EC 6.4.1.5). Catalysed by geranyl-CoA carboxylase alpha subunit: C6571_04750, C6571_17640; geranyl-CoA carboxylase beta subunit: C6571_04760, C6571_17625.
- 3-(4-Methylpent-3-en-1-yl)pent-2-enedioyl-CoA <=> 3-Hydroxy-3-(4-methylpent-3-en-1-yl)glutaryl-CoA. 3-Hydroxy-3-(4-methylpent-3-en-1-yl)glutaryl-CoA <=> 3-(4-Methylpent-3-en-1-yl)pent-2-enedioyl-CoA + H2O (R03493, EC 4.2.1.57). Catalysed by isohexenylglutaconyl-CoA hydratase: C6571_17635.
- 3-Hydroxy-3-(4-methylpent-3-en-1-yl)glutaryl-CoA <=> 7-Methyl-3-oxo-6-octenoyl-CoA. 3-Hydroxy-3-(4-methylpent-3-en-1-yl)glutaryl-CoA <=> 7-Methyl-3-oxo-6-octenoyl-CoA + Acetate (R08090, EC 4.1.3.4). Catalysed by hydroxymethylglutaryl-CoA lyase: C6571_10405.
- 7-Methyl-3-oxo-6-octenoyl-CoA <=> 5-Methylhex-4-enoyl-CoA + Acetyl-CoA. 7-Methyl-3-oxo-6-octenoyl-CoA + CoA <=> 5-Methylhex-4-enoyl-CoA + Acetyl-CoA (R08091, EC 2.3.1.16). Catalysed by acetyl-CoA acyltransferase: C6571_08410, C6571_16385, C6571_04885.
- (2E)-5-Methylhexa-2,4-dienoyl-CoA <=> 3-Hydroxy-5-methylhex-4-enoyl-CoA. (2E)-5-Methylhexa-2,4-dienoyl-CoA + H2O <=> 3-Hydroxy-5-methylhex-4-enoyl-CoA (R08093, EC 4.2.1.17). Catalysed by enoyl-CoA hydratase: C6571_11115; 3-hydroxyacyl-CoA dehydrogenase / enoyl-CoA hydratase / 3-hydroxybutyryl-CoA epimerase: C6571_04840, C6571_17260.
- 3-Hydroxy-5-methylhex-4-enoyl-CoA <=> 5-Methyl-3-oxo-4-hexenoyl-CoA. 3-Hydroxy-5-methylhex-4-enoyl-CoA + NAD+ <=> 5-Methyl-3-oxo-4-hexenoyl-CoA + NADH + H+ (R08094, EC 1.1.1.35). Catalysed by 3-hydroxyacyl-CoA dehydrogenase / enoyl-CoA hydratase / 3-hydroxybutyryl-CoA epimerase: C6571_04840, C6571_17260.
- 5-Methyl-3-oxo-4-hexenoyl-CoA <=> 3-Methylcrotonyl-CoA. 5-Methyl-3-oxo-4-hexenoyl-CoA + CoA <=> 3-Methylcrotonyl-CoA + Acetyl-CoA (R08095, EC 2.3.1.16). Catalysed by acetyl-CoA acyltransferase: C6571_08410, C6571_16385, C6571_04885.
- 2-Chloromaleylacetate <=> 2-Maleylacetate. 2-Chloromaleylacetate + NADH <=> 2-Maleylacetate + NAD+ + Cl- (R05355, EC 1.3.1.32). Catalysed by maleylacetate reductase: C6571_18985.
- O-Phospho-L-serine <=> 3-Phosphonooxypyruvate. O-Phospho-L-serine + 2-Oxoglutarate <=> 3-Phosphonooxypyruvate + L-Glutamate (R04173, EC 2.6.1.52). Catalysed by phosphoserine aminotransferase: C6571_02380.
- 2,3,4,5-Tetrahydrodipicolinate <=> (2S,4S)-4-Hydroxy-2,3,4,5-tetrahydrodipicolinate. 2,3,4,5-Tetrahydrodipicolinate + NAD+ + H2O <=> (2S,4S)-4-Hydroxy-2,3,4,5-tetrahydrodipicolinate + NADH + H+ (R04198, EC 1.17.1.8). Catalysed by 4-hydroxy-tetrahydrodipicolinate reductase: C6571_09000.
- 2,3,4,5-Tetrahydrodipicolinate <=> (2S,4S)-4-Hydroxy-2,3,4,5-tetrahydrodipicolinate. 2,3,4,5-Tetrahydrodipicolinate + NADP+ + H2O <=> (2S,4S)-4-Hydroxy-2,3,4,5-tetrahydrodipicolinate + NADPH + H+ (R04199, EC 1.17.1.8). Catalysed by 4-hydroxy-tetrahydrodipicolinate reductase: C6571_09000.
- Protoanemonin <=> cis-Acetylacrylate. Protoanemonin + H2O <=> cis-Acetylacrylate (R05510, EC 3.1.1.45). Catalysed by carboxymethylenebutenolidase: C6571_03035.
- 2-Bromomaleylacetate <=> 2-Maleylacetate. 2-Bromomaleylacetate + NADH + H+ <=> 2-Maleylacetate + NAD+ + Bromide (R07781, EC 1.3.1.32). Catalysed by maleylacetate reductase: C6571_18985.
- 2,3,4,5-Tetrahydrodipicolinate <=> N-Succinyl-2-L-amino-6-oxoheptanedioate. Succinyl-CoA + 2,3,4,5-Tetrahydrodipicolinate + H2O <=> CoA + N-Succinyl-2-L-amino-6-oxoheptanedioate (R04365, EC 2.3.1.117). Catalysed by 2,3,4,5-tetrahydropyridine-2,6-dicarboxylate N-succinyltransferase: dapD (C6571_16140).
- N-Succinyl-LL-2,6-diaminoheptanedioate <=> N-Succinyl-2-L-amino-6-oxoheptanedioate. N-Succinyl-LL-2,6-diaminoheptanedioate + 2-Oxoglutarate <=> N-Succinyl-2-L-amino-6-oxoheptanedioate + L-Glutamate (R04475, EC 2.6.1.17). Catalysed by acetylornithine/N-succinyldiaminopimelate aminotransferase: C6571_01870; N-succinyldiaminopimelate aminotransferase: C6571_16145.
- cis-4-Carboxymethylenebut-2-en-4-olide <=> 2-Maleylacetate. cis-4-Carboxymethylenebut-2-en-4-olide + H2O <=> 2-Maleylacetate (R03893, EC 3.1.1.45). Catalysed by carboxymethylenebutenolidase: C6571_03035.
- 3-Sulfocatechol <=> 2-Hydroxymuconate. 3-Sulfocatechol + Oxygen + H2O <=> 2-Hydroxymuconate + Sulfite (R07795, EC 1.13.11.2). Catalysed by catechol 2,3-dioxygenase: C6571_13600, C6571_19165.
- 1,2-Dichloroethane <=> 2-Chloroethanol. 1,2-Dichloroethane + H2O <=> 2-Chloroethanol + Hydrochloric acid (R05284, EC 3.8.1.5). Catalysed by haloalkane dehalogenase: C6571_14150.
- Chloroacetaldehyde <=> Chloroacetic acid. Chloroacetaldehyde + NAD+ + H2O <=> Chloroacetic acid + NADH + H+ (R05286, EC 1.2.1.3). Catalysed by aldehyde dehydrogenase (NAD+): C6571_00860.
- trans-1,3-Dichloropropene <=> trans-3-Chloro-2-propene-1-ol. trans-1,3-Dichloropropene + H2O <=> trans-3-Chloro-2-propene-1-ol + Hydrochloric acid (R05367, EC 3.8.1.5). Catalysed by haloalkane dehalogenase: C6571_14150.
- trans-3-Chloro-2-propene-1-ol <=> trans-3-Chloroallyl aldehyde. trans-3-Chloro-2-propene-1-ol + NAD+ <=> trans-3-Chloroallyl aldehyde + NADH + H+ (R05233, EC 1.1.1.1). Catalysed by S-(hydroxymethyl)glutathione dehydrogenase / alcohol dehydrogenase: C6571_12540.
- trans-3-Chloroallyl aldehyde <=> trans-3-Chloroacrylic acid. trans-3-Chloroallyl aldehyde + H2O <=> trans-3-Chloroacrylic acid + 2 H+ (R05237, EC 1.2.1.3). Catalysed by aldehyde dehydrogenase (NAD+): C6571_00860.
- cis-1,3-Dichloropropene <=> cis-3-Chloro-2-propene-1-ol. cis-1,3-Dichloropropene + H2O <=> cis-3-Chloro-2-propene-1-ol + Hydrochloric acid (R05368, EC 3.8.1.5). Catalysed by haloalkane dehalogenase: C6571_14150.
- cis-3-Chloro-2-propene-1-ol <=> cis-3-Chloroallyl aldehyde. cis-3-Chloro-2-propene-1-ol + NAD+ <=> cis-3-Chloroallyl aldehyde + NADH + H+ (R05234, EC 1.1.1.1). Catalysed by S-(hydroxymethyl)glutathione dehydrogenase / alcohol dehydrogenase: C6571_12540.
- cis-3-Chloroallyl aldehyde <=> cis-3-Chloroacrylic acid. cis-3-Chloroallyl aldehyde + H2O <=> cis-3-Chloroacrylic acid + 2 H+ (R05238, EC 1.2.1.3). Catalysed by aldehyde dehydrogenase (NAD+): C6571_00860.
- 1,3,4,6-Tetrachloro-1,4-cyclohexadiene <=> 2,4,5-Trichloro-2,5-cyclohexadiene-1-ol. 1,3,4,6-Tetrachloro-1,4-cyclohexadiene + H2O <=> 2,4,5-Trichloro-2,5-cyclohexadiene-1-ol + Hydrochloric acid (R05369, EC 3.8.1.5). Catalysed by haloalkane dehalogenase: C6571_14150.
- 2,4,5-Trichloro-2,5-cyclohexadiene-1-ol <=> 2,5-Dichloro-2,5-cyclohexadiene-1,4-diol. 2,4,5-Trichloro-2,5-cyclohexadiene-1-ol + H2O <=> 2,5-Dichloro-2,5-cyclohexadiene-1,4-diol + Hydrochloric acid (R05370, EC 3.8.1.5). Catalysed by haloalkane dehalogenase: C6571_14150.
- 3-Vinylcatechol <=> 2-Hydroxy-6-oxoocta-2,4,7-trienoate. 3-Vinylcatechol + Oxygen <=> 2-Hydroxy-6-oxoocta-2,4,7-trienoate (R05404, EC 1.13.11.2). Catalysed by catechol 2,3-dioxygenase: C6571_13600, C6571_19165.
- 2-Hydroxy-6-oxoocta-2,4,7-trienoate <=> 2-Hydroxy-2,4-pentadienoate + Acrylic acid. 2-Hydroxy-6-oxoocta-2,4,7-trienoate + H2O <=> 2-Hydroxy-2,4-pentadienoate + Acrylic acid (R05362, EC 3.7.1.9). Catalysed by 2-hydroxymuconate-semialdehyde hydrolase: C6571_19105.
- Phenylacetaldehyde <=> Phenylacetic acid. Phenylacetaldehyde + NAD+ + H2O <=> Phenylacetic acid + NADH + H+ (R02536, EC 1.2.1.39). Catalysed by phenylacetaldehyde dehydrogenase: C6571_14760.
- Benzoylacetyl-CoA <=> Benzoyl-CoA. Benzoylacetyl-CoA + CoA <=> Benzoyl-CoA + Acetyl-CoA (R05506, EC 2.3.1.16). Catalysed by acetyl-CoA acyltransferase: C6571_08410, C6571_16385, C6571_04885.
- 4-Chlorocatechol <=> 5-Chloro-2-hydroxymuconic semialdehyde. 4-Chlorocatechol + Oxygen <=> 5-Chloro-2-hydroxymuconic semialdehyde (R05406, EC 1.13.11.2). Catalysed by catechol 2,3-dioxygenase: C6571_13600, C6571_19165.
- cis-2-Chloro-4-carboxymethylenebut-2-en-1,4-olide <=> 2-Chloromaleylacetate. cis-2-Chloro-4-carboxymethylenebut-2-en-1,4-olide + H2O <=> 2-Chloromaleylacetate (R05511, EC 3.1.1.45). Catalysed by carboxymethylenebutenolidase: C6571_03035.
- trans-4-Carboxymethylenebut-2-en-4-olide <=> 2-Maleylacetate. trans-4-Carboxymethylenebut-2-en-4-olide + H2O <=> 2-Maleylacetate (R06838, EC 3.1.1.45). Catalysed by carboxymethylenebutenolidase: C6571_03035.
- Trimethylamine N-oxide <=> Trimethylamine. Trimethylamine + NADPH + H+ + Oxygen <=> Trimethylamine N-oxide + NADP+ + H2O (R05623, EC 1.14.13.148). Catalysed by trimethylamine monooxygenase: C6571_15265.
- 2,5-Dichloro-carboxymethylenebut-2-en-4-olide <=> 2,5-Dichloro-4-oxohex-2-enedioate. 2,5-Dichloro-carboxymethylenebut-2-en-4-olide + H2O <=> 2,5-Dichloro-4-oxohex-2-enedioate (R06835, EC 3.1.1.45). Catalysed by carboxymethylenebutenolidase: C6571_03035.
- 2,5-Dichloro-4-oxohex-2-enedioate <=> 2-Chloro-3-oxoadipate. 2,5-Dichloro-4-oxohex-2-enedioate + 2 NADH + 2 H+ <=> 2-Chloro-3-oxoadipate + Hydrochloric acid + 2 NAD+ (R06848, EC 1.3.1.32). Catalysed by maleylacetate reductase: C6571_18985.
- 1-Hydroxymethylnaphthalene <=> 1-Naphthaldehyde. 1-Hydroxymethylnaphthalene + NAD+ <=> 1-Naphthaldehyde + NADH + H+ (R06917, EC 1.1.1.1). Catalysed by S-(hydroxymethyl)glutathione dehydrogenase / alcohol dehydrogenase: C6571_12540.
- (2-Naphthyl)methanol <=> 2-Naphthaldehyde. (2-Naphthyl)methanol + NAD+ <=> 2-Naphthaldehyde + NADH + H+ (R06927, EC 1.1.1.1). Catalysed by S-(hydroxymethyl)glutathione dehydrogenase / alcohol dehydrogenase: C6571_12540.
- 2-Phenylacetamide <=> Phenylacetic acid. 2-Phenylacetamide + H2O <=> Phenylacetic acid + Ammonia (R02540, EC 3.5.1.4). Catalysed by amidase: C6571_15775.
- Phenylacetonitrile <=> Phenylacetic acid. Phenylacetonitrile + 2 H2O <=> Phenylacetic acid + Ammonia (R07855, EC 3.5.5.1). Catalysed by nitrilase: C6571_05715.
- beta-1,2,3,4,5,6-Hexachlorocyclohexane <=> beta-2,3,4,5,6-Pentachlorocyclohexanol. beta-1,2,3,4,5,6-Hexachlorocyclohexane + H2O <=> beta-2,3,4,5,6-Pentachlorocyclohexanol + Hydrochloric acid (R07669, EC 3.8.1.5). Catalysed by haloalkane dehalogenase: C6571_14150.
- beta-2,3,4,5,6-Pentachlorocyclohexanol <=> beta-2,3,5,6-Tetrachloro-1,4-cyclohexanediol. beta-2,3,4,5,6-Pentachlorocyclohexanol + H2O <=> beta-2,3,5,6-Tetrachloro-1,4-cyclohexanediol + Hydrochloric acid (R07670, EC 3.8.1.5). Catalysed by haloalkane dehalogenase: C6571_14150.
- Benzonitrile <=> Benzoate. Benzonitrile + 2 H2O <=> Benzoate + Ammonia (R05591, EC 3.5.5.1). Catalysed by nitrilase: C6571_05715.
- Benzamide <=> Benzoate. Benzamide + H2O <=> Benzoate + Ammonia (R05590, EC 3.5.1.4). Catalysed by amidase: C6571_15775.
- Trinitrotoluene <=> 4-Hydroxylamino-2,6-dinitrotoluene. Trinitrotoluene + 2 NADPH + 2 H+ <=> 4-Hydroxylamino-2,6-dinitrotoluene + 2 NADP+ + H2O (R08014, EC 1.-.-.-). Catalysed by N-ethylmaleimide reductase: C6571_07300.
- Trinitrotoluene <=> 4-Hydroxylamino-2,6-dinitrotoluene. Trinitrotoluene + 2 NADH + 2 H+ <=> 4-Hydroxylamino-2,6-dinitrotoluene + 2 NAD+ + H2O (R08017, EC 1.-.-.-). Catalysed by N-ethylmaleimide reductase: C6571_07300.
- Trinitrotoluene <=> 2-Hydroxylamino-4,6-dinitrotoluene. Trinitrotoluene + 2 NADH + 2 H+ <=> 2-Hydroxylamino-4,6-dinitrotoluene + 2 NAD+ + H2O (R08042, EC 1.-.-.-). Catalysed by N-ethylmaleimide reductase: C6571_07300.
- Links (R)-(+)-Citronellal and Citronellate. (R)-(+)-Citronellal + NAD+ + H2O <=> Citronellate + NADH + H+ (R08087, EC 1.2.1.-). Catalysed by citronellol/citronellal dehydrogenase: C6571_17620; citronellol/citronellal dehydrogenase: C6571_16925.
- Citronellyl-CoA <=> Geranoyl-CoA. Citronellyl-CoA + Acceptor <=> Geranoyl-CoA + Reduced acceptor (R08089, EC 1.3.99.-). Catalysed by citronellyl-CoA dehydrogenase: C6571_04755, C6571_17630.
- Links (S)-(-)-Citronellal and Citronellate. (S)-(-)-Citronellal + NAD+ + H2O <=> Citronellate + NADH + H+ (R08096, EC 1.2.1.-). Catalysed by citronellol/citronellal dehydrogenase: C6571_17620; citronellol/citronellal dehydrogenase: C6571_16925.
- 5-Fluoromuconolactone <=> 2-Maleylacetate. 5-Fluoromuconolactone + H2O <=> 2-Maleylacetate + Hydrofluoric acid (R08120, EC 3.1.1.45). Catalysed by carboxymethylenebutenolidase: C6571_03035.
- 4-Fluoromuconolactone <=> 2-Maleylacetate. 4-Fluoromuconolactone + H2O <=> 2-Maleylacetate + Hydrofluoric acid (R08121, EC 3.1.1.45). Catalysed by carboxymethylenebutenolidase: C6571_03035.
- 3-Fluorocyclohexadiene-cis,cis-1,2-diol-1-carboxylate <=> 3-Fluorocatechol. 3-Fluorocyclohexadiene-cis,cis-1,2-diol-1-carboxylate + NAD+ <=> 3-Fluorocatechol + NADH + CO2 + H+ (R08111, EC 1.3.1.25). Catalysed by dihydroxycyclohexadiene carboxylate dehydrogenase: C6571_19145.
- 5-Fluorocyclohexadiene-cis,cis-1,2-diol-1-carboxylate <=> 4-Fluorocatechol. 5-Fluorocyclohexadiene-cis,cis-1,2-diol-1-carboxylate + NAD+ <=> 4-Fluorocatechol + NADH + CO2 + H+ (R08112, EC 1.3.1.25). Catalysed by dihydroxycyclohexadiene carboxylate dehydrogenase: C6571_19145.
- 4-Fluorocyclohexadiene-cis,cis-1,2-diol-1-carboxylate <=> 4-Fluorocatechol. 4-Fluorocyclohexadiene-cis,cis-1,2-diol-1-carboxylate + NAD+ <=> 4-Fluorocatechol + NADH + CO2 + H+ (R08113, EC 1.3.1.25). Catalysed by dihydroxycyclohexadiene carboxylate dehydrogenase: C6571_19145.
- 2,3,5-Trichlorodienelactone <=> 2,3,5-Trichloromaleylacetate. 2,3,5-Trichlorodienelactone + H2O <=> 2,3,5-Trichloromaleylacetate (R09136, EC 3.1.1.45). Catalysed by carboxymethylenebutenolidase: C6571_03035.
- 2,3,5-Trichloromaleylacetate <=> 2,4-Dichloro-3-oxoadipate. 2,3,5-Trichloromaleylacetate + 2 NADH + 2 H+ <=> 2,4-Dichloro-3-oxoadipate + 2 NAD+ + Hydrochloric acid (R09137, EC 1.3.1.32). Catalysed by maleylacetate reductase: C6571_18985.
- 2,3,5-Trichloromaleylacetate <=> 2,4-Dichloro-3-oxoadipate. 2,3,5-Trichloromaleylacetate + 2 NADPH + 2 H+ <=> 2,4-Dichloro-3-oxoadipate + 2 NADP+ + Hydrochloric acid (R09138, EC 1.3.1.32). Catalysed by maleylacetate reductase: C6571_18985.
- 3-Chloro-2-methyldienelactone <=> 3-Chloro-2-methylmaleylacetate. 3-Chloro-2-methyldienelactone + H2O <=> 3-Chloro-2-methylmaleylacetate (R09220, EC 3.1.1.45). Catalysed by carboxymethylenebutenolidase: C6571_03035.
- 2-Chloro-5-methyl-cis-dienelactone <=> 2-Chloro-5-methylmaleylacetate. 2-Chloro-5-methyl-cis-dienelactone + H2O <=> 2-Chloro-5-methylmaleylacetate (R09222, EC 3.1.1.45). Catalysed by carboxymethylenebutenolidase: C6571_03035.
- 2-Chloro-5-methylmaleylacetate <=> 5-Methylmaleylacetate. 2-Chloro-5-methylmaleylacetate + NADH + H+ <=> 5-Methylmaleylacetate + NAD+ + Hydrochloric acid (R09223, EC 1.3.1.32). Catalysed by maleylacetate reductase: C6571_18985.
- 5-Methylmaleylacetate <=> 2-Methyl-3-oxoadipate. 5-Methylmaleylacetate + NADH + H+ <=> 2-Methyl-3-oxoadipate + NAD+ (R09224, EC 1.3.1.32). Catalysed by maleylacetate reductase: C6571_18985.
- Links beta-Citronellol and (R)-(+)-Citronellal. beta-Citronellol + NAD+ <=> (R)-(+)-Citronellal + NADH + H+ (R10125, EC 1.1.1.-). Catalysed by citronellol/citronellal dehydrogenase: C6571_17620; citronellol/citronellal dehydrogenase: C6571_16925.
- Links (-)-Citronellol and (S)-(-)-Citronellal. (-)-Citronellol + NAD+ <=> (S)-(-)-Citronellal + NADH + H+ (R10126, EC 1.1.1.-). Catalysed by citronellol/citronellal dehydrogenase: C6571_17620; citronellol/citronellal dehydrogenase: C6571_16925.
- 3,24-Dioxocholest-4-en-26-oyl-CoA <=> 3-Oxochol-4-en-24-oyl-CoA. 3,24-Dioxocholest-4-en-26-oyl-CoA + CoA <=> 3-Oxochol-4-en-24-oyl-CoA + Propanoyl-CoA (R13467, EC 2.3.1.16). Catalysed by acetyl-CoA acyltransferase: C6571_08410, C6571_16385, C6571_04885.
- 3,22-Dioxochol-4-en-24-oyl-CoA <=> 3-Oxopregnene-20-carboxyl-CoA. 3,22-Dioxochol-4-en-24-oyl-CoA + CoA <=> 3-Oxopregnene-20-carboxyl-CoA + Acetyl-CoA (R13471, EC 2.3.1.16). Catalysed by acetyl-CoA acyltransferase: C6571_08410, C6571_16385, C6571_04885.
- (2E)-3-[(3aS,4S,5R,7aS)-5-Hydroxy-7a-methyl-1-oxooctahydro-1H-inden-4-yl]prop-2-enoyl-CoA <=> 3-[(3aS,4S,5R,7aS)-5-Hydroxy-7a-methyl-1-oxooctahydro-1H-inden-4-yl]-3-hydroxypropanoyl-CoA. (2E)-3-[(3aS,4S,5R,7aS)-5-Hydroxy-7a-methyl-1-oxooctahydro-1H-inden-4-yl]prop-2-enoyl-CoA + H2O <=> 3-[(3aS,4S,5R,7aS)-5-Hydroxy-7a-methyl-1-oxooctahydro-1H-inden-4-yl]-3-hydroxypropanoyl-CoA (R13477, EC 4.2.1.-). Catalysed by enoyl-CoA hydratase: C6571_11965.
- 3-[(3aS,4S,5R,7aS)-5-Hydroxy-7a-methyl-1-oxooctahydro-1H-inden-4-yl]-3-oxopropanoyl-CoA <=> (3aS,4S,5R,7aS)-5-Hydroxy-7a-methyl-1-oxooctahydro-1H-indene-4-carboxyl-CoA + Acetyl-CoA. 3-[(3aS,4S,5R,7aS)-5-Hydroxy-7a-methyl-1-oxooctahydro-1H-inden-4-yl]-3-oxopropanoyl-CoA + CoA <=> (3aS,4S,5R,7aS)-5-Hydroxy-7a-methyl-1-oxooctahydro-1H-indene-4-carboxyl-CoA + Acetyl-CoA (R13479, EC 2.3.1.16). Catalysed by acetyl-CoA acyltransferase: C6571_08410, C6571_16385, C6571_04885.
- 9-Carboxy-6-methyl-3,7-dioxononanoyl-CoA <=> 7-Carboxy-4-methyl-5-oxoheptanoyl-CoA. 9-Carboxy-6-methyl-3,7-dioxononanoyl-CoA + CoA <=> 7-Carboxy-4-methyl-5-oxoheptanoyl-CoA + Acetyl-CoA (R13483, EC 2.3.1.16). Catalysed by acetyl-CoA acyltransferase: C6571_08410, C6571_16385, C6571_04885.

Other genes on the map:
- C6571_08175: CoA transferase [K01796; EC 5.1.99.4]
- C6571_14845: CoA transferase [K01796; EC 5.1.99.4]
- fdx (C6571_17350): ISC system 2Fe-2S type ferredoxin [K04755]

Modules complete in this genome:
- Pentose phosphate pathway, non-oxidative phase, fructose-6P => ribose-5P (M00007)
- Benzene degradation, benzene => catechol (M00548)
- Assimilatory nitrate reduction, nitrate => ammonia (M00531)
- Catechol meta-cleavage, catechol => acetyl-CoA / 4-methylcatechol => propanoyl-CoA (M00569)
- Phosphate acetyltransferase-acetate kinase pathway, acetyl-CoA => acetate (M00579)
- CAM (Crassulacean acid metabolism), dark (M00168)
